Taurine and hypotaurine metabolism - Rhizobium leguminosarum bv. trifolii WSM1689
KEGG pathway rlb00430
Organism: Rhizobium leguminosarum bv. trifolii WSM1689 (Prokaryotes > Bacteria > Alphaproteobacteria > Rhizobium)
Projected from a reference pathway through KEGG orthologs, so not all of it need apply to this organism.
Class: Metabolism > Metabolism of other amino acids

Reactions
* Acetyl phosphate <=> Acetate. ATP + Acetate <=> ADP + Acetyl phosphate (R00315, EC 2.7.2.1). Catalysed by acetate kinase: RLEG3_28390.
* L-Glutamate => 2-Oxoglutarate. L-Glutamate + NAD+ + H2O <=> 2-Oxoglutarate + Ammonia + NADH + H+ (R00243, EC 1.4.1.2). Catalysed by glutamate dehydrogenase: RLEG3_32155.
* Taurine => 5-L-Glutamyl-taurine. (5-L-Glutamyl)-peptide + Taurine <=> Peptide + 5-L-Glutamyl-taurine (R01687, EC 2.3.2.2). Catalysed by gamma-glutamyltranspeptidase / glutathione hydrolase: RLEG3_28955, RLEG3_07180, RLEG3_31485.
* L-Alanine <=> Pyruvate. L-Alanine + NAD+ + H2O <=> Pyruvate + Ammonia + NADH + H+ (R00396, EC 1.4.1.1). Catalysed by alanine dehydrogenase: RLEG3_18160.
